Peptide metabolism in Bacteroides sp 9 1 42FAA
Subsystem of AGORA2 Bacteroides sp 9 1 42FAA, a genome-scale metabolic model of Bacteroides sp 9 1 42FAA, version 2.01. It holds 18 reactions and 6 genes.

- L-alanyl-L-aspartate + H2O ⇌ L-alanine + L-aspartate in the cytosol. Hydrolysis of L-alanyl-L-aspartate (EC 3.4.11.23), encoded by 457395.6.peg.1083 or 457395.6.peg.2322 or 457395.6.peg.2701 or 457395.6.peg.3388 or 457395.6.peg.3836 or 457395.6.peg.685 or 457395.6.peg.685.
- L-alanyl-L-glutamine + H2O ⇌ L-alanine + L-glutamine in the cytosol. Hydrolysis of L-alanyl-L-glutamine (EC 3.4.11.23), encoded by 457395.6.peg.1083 or 457395.6.peg.2322 or 457395.6.peg.2701 or 457395.6.peg.3388 or 457395.6.peg.3836 or 457395.6.peg.685 or 457395.6.peg.685.
- L-alanyl-L-glutamate + H2O ⇌ L-alanine + L-glutamate in the cytosol. Hydrolysis of L-alanyl-L-glutamate (EC 3.4.11.23), encoded by 457395.6.peg.1083 or 457395.6.peg.2322 or 457395.6.peg.2701 or 457395.6.peg.3388 or 457395.6.peg.3836 or 457395.6.peg.685 or 457395.6.peg.685.
- L-alanylglycine + H2O ⇌ L-alanine + Glycine in the cytosol. Hydrolysis of L-alanylglycine (EC 3.4.11.23), encoded by 457395.6.peg.1083 or 457395.6.peg.2322 or 457395.6.peg.2701 or 457395.6.peg.3388 or 457395.6.peg.3836 or 457395.6.peg.685 or 457395.6.peg.685.
- L-alanyl-L-histidine + H2O ⇌ L-alanine + L-histidine in the cytosol. Hydrolysis of L-alanyl-L-histidine (EC 3.4.11.23), encoded by 457395.6.peg.1083 or 457395.6.peg.2322 or 457395.6.peg.2701 or 457395.6.peg.3388 or 457395.6.peg.3836 or 457395.6.peg.685 or 457395.6.peg.685.
- L-alanyl-L-leucine + H2O ⇌ L-alanine + L-leucine in the cytosol. Hydrolysis of L-alanyl-L-leucine (EC 3.4.11.23), encoded by 457395.6.peg.1083 or 457395.6.peg.2322 or 457395.6.peg.2701 or 457395.6.peg.3388 or 457395.6.peg.3836 or 457395.6.peg.685 or 457395.6.peg.685.
- L-alanyl-L-threonine + H2O ⇌ L-alanine + L-threonine in the cytosol. Hydrolysis of L-alanyl-L-threonine (EC 3.4.11.23), encoded by 457395.6.peg.1083 or 457395.6.peg.2322 or 457395.6.peg.2701 or 457395.6.peg.3388 or 457395.6.peg.3836 or 457395.6.peg.685 or 457395.6.peg.685.
- H2O + L-methionyl-L-alanine ⇌ L-alanine + L-methionine in the cytosol. Hydrolysis of L-methionyl-L-alanine (EC 3.4.11.23), encoded by 457395.6.peg.1083 or 457395.6.peg.2322 or 457395.6.peg.2701 or 457395.6.peg.3388 or 457395.6.peg.3836 or 457395.6.peg.685 or 457395.6.peg.685.
- Glycyl-L-methionine + H2O ⇌ Glycine + L-methionine in the cytosol. Hydrolysis of Glycyl-L-methionine (EC 3.4.11.23), encoded by 457395.6.peg.1083 or 457395.6.peg.2322 or 457395.6.peg.2701 or 457395.6.peg.3388 or 457395.6.peg.3836 or 457395.6.peg.685 or 457395.6.peg.685.
- Glycyl-L-asparagine + H2O ⇌ L-asparagine + Glycine in the cytosol. Hydrolysis of Glycyl-L-asparagine (EC 3.4.11.23), encoded by 457395.6.peg.1083 or 457395.6.peg.2322 or 457395.6.peg.2701 or 457395.6.peg.3388 or 457395.6.peg.3836 or 457395.6.peg.685 or 457395.6.peg.685.
- Glycyl-L-aspartate + H2O ⇌ L-aspartate + Glycine in the cytosol. Hydrolysis of Glycyl-L-aspartate (EC 3.4.11.23), encoded by 457395.6.peg.1083 or 457395.6.peg.2322 or 457395.6.peg.2701 or 457395.6.peg.3388 or 457395.6.peg.3836 or 457395.6.peg.685 or 457395.6.peg.685.
- Glycyl-L-glutamine + H2O ⇌ L-glutamine + Glycine in the cytosol. Hydrolysis of Glycyl-L-glutamine (EC 3.4.11.23), encoded by 457395.6.peg.1083 or 457395.6.peg.2322 or 457395.6.peg.2701 or 457395.6.peg.3388 or 457395.6.peg.3836 or 457395.6.peg.685 or 457395.6.peg.685.
- Glycyl-L-glutamate + H2O ⇌ L-glutamate + Glycine in the cytosol. Hydrolysis of Glycyl-L-glutamate (EC 3.4.11.23), encoded by 457395.6.peg.1083 or 457395.6.peg.2322 or 457395.6.peg.2701 or 457395.6.peg.3388 or 457395.6.peg.3836 or 457395.6.peg.685 or 457395.6.peg.685.
- Glycylleucine + H2O ⇌ Glycine + L-leucine in the cytosol. Hydrolysis of Glycylleucine (EC 3.4.11.2), encoded by 457395.6.peg.1083 or 457395.6.peg.2322 or 457395.6.peg.2701 or 457395.6.peg.3388 or 457395.6.peg.3836 or 457395.6.peg.685 or 457395.6.peg.685.
- Glycylphenylalanine + H2O ⇌ Glycine + L-phenylalanine in the cytosol. Hydrolysis of Glycylphenylalanine (EC 3.4.11.2), encoded by 457395.6.peg.1083 or 457395.6.peg.2322 or 457395.6.peg.2701 or 457395.6.peg.3388 or 457395.6.peg.3836 or 457395.6.peg.685 or 457395.6.peg.685.
- Glycylproline + H2O ⇌ Glycine + L-proline in the cytosol. Hydrolysis of Prolylglycine (EC 3.4.13.18), encoded by 457395.6.peg.1083 or 457395.6.peg.2322 or 457395.6.peg.2701 or 457395.6.peg.3388 or 457395.6.peg.3836 or 457395.6.peg.685 or 457395.6.peg.685.
- Glycyl-L-tyrosine + H2O ⇌ Glycine + L-tyrosine in the cytosol. Hydrolysis of Glycyl-L-tyrosine (EC 3.4.11.23), encoded by 457395.6.peg.1083 or 457395.6.peg.2322 or 457395.6.peg.2701 or 457395.6.peg.3388 or 457395.6.peg.3836 or 457395.6.peg.685 or 457395.6.peg.685.
- Gly-Cys + H2O → L-cysteine + Glycine in the cytosol. Gly-Cys aminopeptidase, encoded by 457395.6.peg.1083 or 457395.6.peg.2322 or 457395.6.peg.2701 or 457395.6.peg.3388 or 457395.6.peg.3836 or 457395.6.peg.685 or 457395.6.peg.685.

Genes: 457395.6.peg.1083, 457395.6.peg.2322, 457395.6.peg.2701, 457395.6.peg.3388, 457395.6.peg.3836, 457395.6.peg.685